1236608.7 (emmamglass/Bacterial_Pathogens_GENRE_Database): Styrene degradation
Organism: Moraxella catarrhalis BBH18
3 reactions and 4 genes.
The model file names no subsystems; reactions are grouped by the subsystem or pathway that their identifiers have in BiGG, VMH, KEGG or MetaCyc, so a group may be only a fragment of its pathway.
Gene identifiers with a prefix, such as amc:MADE_1001325, appear to be sequence matches in KEGG and can belong to other species.

- NH3 + PACT => Benzyl cyanide + 2 H2O + H+ in the cytosol. NIT2 (NITRILASE 2) (EC 3.5.5.1), encoded by amc:MADE_1001325.
- 3-Vinylcatechol + O2 => 2-Hydroxy-6-oxoocta-2,4,7-trienoate + H+ in the cytosol. rxn03704 (EC 1.13.11.2), encoded by mmai:sS8_2508.
- Acrylamide + H2O => Acrylate + NH3 in the cytosol. Acrylamidase (EC 3.5.1.4), encoded by vei:Veis_0353 or lagg:B0E33_10030.